One subsystem of 1170318.3 (emmamglass/ProbioticsAndWomensHealth), a genome-scale metabolic model of Cutibacterium avidum 44067: 3 reactions and 2 genes.
The model file names no subsystems; reactions are grouped by the subsystem or pathway that their identifiers have in BiGG, VMH, KEGG or MetaCyc, so a group may be only a fragment of its pathway.
The model names genes by KEGG entries, such as pra:PALO_10180. These are probably homologs, not this organism's own genes.

reaction | equation | compartment | EC | gene rule | PMID
glutarate-semialdehyde:NAD+ oxidoreductase | 5-Oxopentanoate + H2O + NAD <-> Glutarate + NADH + 2 H+ | cytosol | 1.2.1.20 | pra:PALO_10180 | -
2,5-Diaminohexanoate:NAD+ oxidoreductase (deaminating) | 2,5-Diaminohexanoate + H2O + NAD <-> 2-Amino-5-oxohexanoate + NADH + NH3 + H+ | cytosol | 1.4.1.12 | pad:TIIST44_04200 | -
2,5-Diaminohexanoate:NADP+ oxidoreductase (deaminating) | H2O + NADP + 2,5-Diaminohexanoate <-> NADPH + NH3 + H+ + 2-Amino-5-oxohexanoate | cytosol | 1.4.1.12 | pad:TIIST44_04200 | -

Genes: pra:PALO_10180, pad:TIIST44_04200

Subsystem: Lysine degradation